28035.8 (emmamglass/ProbioticsAndWomensHealth): Glycerophospholipid metabolism
Organism: Staphylococcus lugdunensis
14 reactions and 14 genes.
The model file names no subsystems; reactions are grouped by the subsystem or pathway that their identifiers have in BiGG, VMH, KEGG or MetaCyc, so a group may be only a fragment of its pathway.
The model names genes by KEGG entries, such as sln:SLUG_16360. These are probably homologs, not this organism's own genes.

- CTP + 1,2-diacyl-sn-glycerol 3-phosphate ⇌ PPi + CDP-diacylglycerol in the cytosol. CTP:phosphatidate cytidyltransferase (EC 2.7.7.41), encoded by sln:SLUG_16360.
- Glycerol-3-phosphate + CDP-diacylglycerol ⇌ CMP + Phosphatidylglycerophosphate + H+ in the cytosol. CDPdiacylglycerol:sn-glycerol-3-phosphate 3-phosphatidyltransferase (EC 2.7.8.5), encoded by slg:SLGD_01611.
- H2O + Phosphatidylglycerophosphate ⇌ Phosphate + Phosphatidylglycerol in the cytosol. Phosphatidylglycerophosphate phosphohydrolase (EC 3.1.3.27), encoded by pit:PIN17_A0288.
- Phosphatidylglycerol + H2O ⇌ H+ + Glycerol-3-phosphate + 1,2-Diacyl-sn-glycerol in the cytosol. Phosphatidylglycerol cholinephosphohydrolase (EC 3.1.4.3), encoded by sln:SLUG_00320.
- FAD + Glycerol-3-phosphate ⇌ FADH2 + Glycerone-phosphate in the cytosol. RXN-6841 (EC 1.1.5.3, 1.1.99.5), encoded by slg:SLGD_01591.
- NAD + Glycerol-3-phosphate ⇌ NADH + H+ + Glycerone-phosphate in the cytosol. 1.1.1.8-RXN (EC 1.1.1.94), encoded by sln:SLUG_14310.
- NADP + Glycerol-3-phosphate ⇌ NADPH + H+ + Glycerone-phosphate in the cytosol. Glycerol-3-Phosphate Dehydrogenase (Nad(P)+)-(Nadp) (EC 1.1.1.94), encoded by sln:SLUG_14310.
- CTP + Glycerol-3-phosphate ⇌ CDPglycerol + PPi in the cytosol. CTP:sn-glycerol-3-phosphate cytidylyltransferase (EC 2.7.7.39), encoded by slg:SLGD_02183.
- Glycerol-3-phosphate + Geranylgeranyl diphosphate → sn-3-O-(Geranylgeranyl)glycerol 1-phosphate + PPi + H+ in the cytosol. Geranylgeranyl Diphosphate:Sn-Glyceryl Phosphate Geranylgeranyltransferase (EC 2.5.1.41), encoded by mez:Mtc_2486.
- Phosphatidylethanolamine + H2O ⇌ Phosphoethanolamine + H+ + 1,2-Diacyl-sn-glycerol in the cytosol. Phosphatidylethanolamine Ethanolaminephosphohydrolase (EC 3.1.4.3), encoded by sln:SLUG_00320.
- 2 Phosphatidylglycerol ⇌ Cardiolipin + Glycerol in the cytosol. cardiolipin synthase (EC 2.7.8.-), encoded by slg:SLGD_01580 or slg:SLGD_00934.
- ps_BS + H+ ⇌ CO2 + Phosphatidylethanolamine in the cytosol. Phsophatidyl-L-serine carboxy-lyase (EC 4.1.1.65), encoded by lbl:LBL_1850 or tts:Ththe16_1193.
- Glycerophosphoethanolamine + H2O → Aminoethanol + H+ + Glycerol-3-phosphate in the cytosol. Glycerophosphodiester phosphodiesterase (Glycerophosphoethanolamine) (EC 3.1.4.2, 3.1.4.46), encoded by slg:SLGD_01753 or slg:SLGD_01210.
- Glycerophosphocholine + H2O → Choline + H+ + Glycerol-3-phosphate in the cytosol. Sn-Glycero-3-Phosphocholine Glycerophosphohydrolase (EC 3.1.4.2, 3.1.4.46), encoded by slg:SLGD_01753 or slg:SLGD_01210.

Genes: slg:SLGD_01611, slg:SLGD_01591, sln:SLUG_16360, pit:PIN17_A0288, sln:SLUG_00320, slg:SLGD_02183, lbl:LBL_1850, tts:Ththe16_1193, slg:SLGD_01580, slg:SLGD_00934, slg:SLGD_01753, slg:SLGD_01210, sln:SLUG_14310, mez:Mtc_2486